Gut microbiome atlas model msp_1327: Tyrosine metabolism
Organism: Peptostreptococcus stomatis (metagenomic species pangenome msp_1327)
3 reactions.
The model file names no subsystems; reactions are grouped by the subsystem or pathway that their identifiers have in BiGG, VMH, KEGG or MetaCyc, so a group may be only a fragment of its pathway.

1. rxn01203, EC 4.1.2.-
   2,4-Dihydroxyhept-2-enedioate -> Pyruvate + 4-Oxobutanoate  (cytosol)

2. 4-Hydroxyphenylacetate:CoA ligase (AMP-forming), EC 6.2.1.30, 6.2.1.-
   ATP + CoA + H+ + 4-Hydroxyphenylacetate -> PPi + AMP + 4-Hydroxyphenylacetyl-CoA  (cytosol)

3. 3,4-Dihydroxyphenylethyleneglycol:NAD+ oxidoreductase, EC 1.1.1.1
   NADH + H+ + 3,4-Dihydroxymandelaldehyde -> NAD + 3,4-Dihydroxyphenylethyleneglycol  (cytosol)